# Cardiolipin Biosynthesis CL(i-12:0/a-17:0/i-17:0/i-24:0) (SMP0050306, PW051214)

Organism: Homo sapiens
Category: Disease

## Description
Cardiolipin (CL) is an important component of the inner mitochondrial membrane where it constitutes about 20% of the total lipid composition. It is essential for the optimal function of numerous enzymes that are involved in mitochondrial energy metabolism. (Wikipedia) Cardiolipin biosynthesis occurs mainly in the mitochondria, but there also exists an alternative synthesis route for CDP-diacylglycerol that takes place in the endoplasmic reticulum. This second route may supplement this pathway. All membrane-localized enzymes are coloured dark green in the image. First, dihydroxyacetone phosphate (or glycerone phosphate) from glycolysis is used by the cytosolic enzyme glycerol-3-phosphate dehydrogenase [NAD(+)] to synthesize sn-glycerol 3-phosphate. Second, the mitochondrial outer membrane enzyme glycerol-3-phosphate acyltransferase esterifies an acyl-group to the sn-1 position of sn-glycerol 3-phosphate to form 1-acyl-sn-glycerol 3-phosphate (lysophosphatidic acid or LPA). Third, the enzyme 1-acyl-sn-glycerol-3-phosphate acyltransferase converts LPA into phosphatidic acid (PA or 1,2-diacyl-sn-glycerol 3-phosphate) by esterifying an acyl-group to the sn-2 position of the glycerol backbone. PA is then transferred to the inner mitochondrial membrane to continue cardiolipin synthesis. Fourth, magnesium-dependent phosphatidate cytidylyltransferase catalyzes the conversion of PA into CDP-diacylglycerol. Fifth, CDP-diacylglycerol--glycerol-3-phosphate 3-phosphatidyltransferase synthesizes phosphatidylglycerophosphate (PGP). Sixth, phosphatidylglycerophosphatase and protein-tyrosine phosphatase dephosphorylates PGP to form phosphatidylglycerol (PG). Last, cardiolipin synthase catalyzes the synthesis of cardiolipin by transferring a phosphatidyl group from a second CDP-diacylglycerol to PG. It requires a divalent metal cation cofactor. Newly synthesized cardiolipins undergo remodeling, a process carried out by the enzyme tafazzin. A mutated tafazzin gene disrupts this post-synthetic remodeling and causes Barth syndrome (BTHS), an X-linked human disease (PMID: 16973164). BTHS patients seem to lack acyl specificity and consequently, many potential cardiolipin species can exist (PMID: 16226238).

## Steps
1. NADH + Dihydroxyacetone phosphate + Hydrogen Ion => NAD + Glycerol 3-phosphate; catalysed by Glycerol-3-phosphate dehydrogenase [NAD(+)], cytoplasmic (GPD1)
2. Isododecanoyl-CoA + Glycerol 3-phosphate => Coenzyme A + LPA(i-12:0/0:0); catalysed by Glycerol-3-phosphate acyltransferase 1, mitochondrial (GPAM)
3. LPA(i-12:0/0:0) + Anteisoheptadecanoyl-CoA => Coenzyme A + PA(i-12:0/a-17:0); catalysed by 1-acyl-sn-glycerol-3-phosphate acyltransferase epsilon (AGPAT5)
4. Cytidine triphosphate + PA(i-12:0/a-17:0) => CDP-DG(i-12:0/a-17:0) + Pyrophosphate; catalysed by Phosphatidate cytidylyltransferase 2 (CDS2); EC 2.7.7.41
5. CDP-DG(i-12:0/a-17:0) + Glycerol 3-phosphate => Cytidine monophosphate + PGP(i-12:0/a-17:0); catalysed by CDP-diacylglycerol--glycerol-3-phosphate 3-phosphatidyltransferase, mitochondrial (PGS1); EC 2.7.8.5
6. Water + PGP(i-12:0/a-17:0) => Phosphate + PG(i-12:0/a-17:0); catalysed by Phosphatidylglycerophosphatase and protein-tyrosine phosphatase 1 (PTPMT1)
7. PG(i-12:0/a-17:0) + CDP-DG(i-17:0/i-24:0) => Cytidine monophosphate + CL(i-12:0/a-17:0/i-17:0/i-24:0); catalysed by Cardiolipin synthase (CRLS1)

## Linked pathways
Glycolysis via Dihydroxyacetone phosphate

## Proteins
Phosphatidate cytidylyltransferase 2 (CDS2, O95674); Cardiolipin synthase (CRLS1, Q9UJA2); CDP-diacylglycerol--glycerol-3-phosphate 3-phosphatidyltransferase, mitochondrial (PGS1, Q32NB8); Glycerol-3-phosphate acyltransferase 1, mitochondrial (GPAM, Q9HCL2); Glycerol-3-phosphate dehydrogenase [NAD(+)], cytoplasmic (GPD1, P21695); Phosphatidylglycerophosphatase and protein-tyrosine phosphatase 1 (PTPMT1, Q8WUK0); 1-acyl-sn-glycerol-3-phosphate acyltransferase epsilon (AGPAT5, Q9NUQ2)

## Metabolites
Anteisoheptadecanoyl-CoA; CDP-DG(i-12:0/a-17:0); CDP-DG(i-17:0/i-24:0); CL(i-12:0/a-17:0/i-17:0/i-24:0); Coenzyme A; Cytidine monophosphate; Cytidine triphosphate; Dihydroxyacetone phosphate; Glycerol 3-phosphate; Hydrogen Ion; Isododecanoyl-CoA; LPA(i-12:0/0:0); NAD; NADH; PA(i-12:0/a-17:0); PG(i-12:0/a-17:0); PGP(i-12:0/a-17:0); Phosphate; Pyrophosphate; Water

## References
PMID 16678169, PMID 21173190, PMID 22409430, PMID 18238778, PMID 16460752, PMID 24549054, PMID 7772607, PMID 14702039, PMID 17974005